A KEGG organism pathway
Organism: Xenorhabdus doucetiae (Prokaryotes > Bacteria > Enterobacteria > Xenorhabdus) (part 8 of 8)
Genes are placed on KEGG's reference pathway by orthology. The organism may not use every step.

Further reactions:
Peptide <=> L-Proline. Peptide + H2O <=> L-Proline + Peptide (R00135, EC 3.4.11.5). Catalysed by proline iminopeptidase: pip (XDD1_1737).
Pyridoxal <=> Pyridoxal phosphate. Pyridoxal phosphate + H2O <=> Pyridoxal + Orthophosphate (R00173, EC 3.1.3.74). Catalysed by pyridoxal phosphatase: ybhA (XDD1_1368); sugar-phosphatase / pyridoxal phosphatase: XDD1_0383.
4-Hydroxy-2-oxoglutarate <=> Glyoxylate. 4-Hydroxy-2-oxoglutarate <=> Pyruvate + Glyoxylate (R00470, EC 4.1.3.42). Catalysed by 2-dehydro-3-deoxyphosphogluconate aldolase / (4S)-4-hydroxy-2-oxoglutarate aldolase: eda.
L-Asparagine <=> L-Aspartate. ATP + L-Aspartate + Ammonia <=> AMP + Diphosphate + L-Asparagine (R00483, EC 6.3.1.1). Catalysed by aspartate--ammonia ligase: asnA (XDD1_0046).
L-Asparagine <=> L-Aspartate. L-Asparagine + H2O <=> L-Aspartate + Ammonia (R00485, EC 3.5.1.1). Catalysed by L-asparaginase: ansB (XDD1_1569), ansA (XDD1_2251).
Nitrile <=> Ammonia. Nitrile + 2 H2O <=> Carboxylate + Ammonia (R00540, EC 3.5.5.1). Catalysed by nitrilase: XDD1_0585.
ITP <=> IDP. ITP + H2O <=> IDP + Orthophosphate (R00719, EC 3.6.1.73). Catalysed by inosine/xanthosine triphosphatase: XDD1_0786.
ITP <=> IMP. ITP + H2O <=> IMP + Diphosphate (R00720, EC 3.6.1.66). Catalysed by XTP/dITP diphosphohydrolase: XDD1_1151; nucleoside triphosphate diphosphatase: mazG.
ITP <=> IDP. ATP + IDP <=> ADP + ITP (R00722, EC 2.7.4.6). Catalysed by nucleoside-diphosphate kinase: ndk.
Ethanol <=> Acetaldehyde. Ethanol + NAD+ <=> Acetaldehyde + NADH + H+ (R00754, EC 1.1.1.1). Catalysed by S-(hydroxymethyl)glutathione dehydrogenase / alcohol dehydrogenase: frmA; acetaldehyde dehydrogenase / alcohol dehydrogenase: adhE; alcohol dehydrogenase: yiaY.
D-Sorbitol <=> D-Fructose. D-Sorbitol + NAD+ <=> D-Fructose + NADH + H+ (R00875, EC 1.1.1.14). Catalysed by L-iditol 2-dehydrogenase: XDD1_3627.
D-Ribose <=> D-Ribose 5-phosphate. ATP + D-Ribose <=> ADP + D-Ribose 5-phosphate (R01051, EC 2.7.1.15). Catalysed by ribokinase: rbsK (XDD1_0052).
ADP-ribose <=> D-Ribose 5-phosphate. ADP-ribose + H2O <=> AMP + D-Ribose 5-phosphate (R01054, EC 3.6.1.13, 3.6.1.-). Catalysed by ADP-ribose diphosphatase: nudF (XDD1_3400); ADP compounds hydrolase: nudE (XDD1_0077).
Butanal <=> Butanoyl-CoA. Butanal + CoA + NAD+ <=> Butanoyl-CoA + NADH + H+ (R01172, EC 1.2.1.10). Catalysed by acetaldehyde dehydrogenase / alcohol dehydrogenase: adhE.
O-Acetyl-L-homoserine <=> L-Homocysteine. O-Acetyl-L-homoserine + Hydrogen sulfide <=> L-Homocysteine + Acetate (R01287, EC 2.5.1.49). Catalysed by O-acetylhomoserine (thiol)-lyase: metY.
Acyl-[acyl-carrier protein] <=> trans-2,3-Dehydroacyl-[acyl-carrier protein]. Acyl-[acyl-carrier protein] + NADP+ <=> trans-2,3-Dehydroacyl-[acyl-carrier protein] + NADPH + H+ (R01404, EC 1.3.1.10). Catalysed by enoyl-[acyl-carrier protein] reductase I: fabI.
Deoxycytidine <=> dCMP. dCMP + H2O <=> Deoxycytidine + Orthophosphate (R01664, EC 3.1.3.5, 3.1.3.89). Catalysed by 5'/3'-nucleotidase: surE; 5'-deoxynucleotidase: XDD1_2599; 5'-nucleotidase / UDP-sugar diphosphatase: ushA.
Pyridoxal <=> Pyridoxamine. Pyridoxamine + H2O + Oxygen <=> Pyridoxal + Ammonia + Hydrogen peroxide (R01710, EC 1.4.3.5). Catalysed by pyridoxamine 5'-phosphate oxidase: XDD1_0998, pdxH.
Pyridoxal <=> Pyridoxine. Pyridoxine + Oxygen <=> Pyridoxal + Hydrogen peroxide (R01711, EC 1.4.3.5). Catalysed by pyridoxamine 5'-phosphate oxidase: XDD1_0998, pdxH.
(R)-S-Lactoylglutathione <=> (R)-Lactate. (R)-S-Lactoylglutathione + H2O <=> Glutathione + (R)-Lactate (R01736, EC 3.1.2.6). Catalysed by hydroxyacylglutathione hydrolase: gloB (XDD1_0980), ycbL (XDD1_1589).
O-Acetyl-L-homoserine <=> L-Homoserine. Acetyl-CoA + L-Homoserine <=> CoA + O-Acetyl-L-homoserine (R01776, EC 2.3.1.31). Catalysed by homoserine O-succinyltransferase/O-acetyltransferase: metA.
O-Acetyl-L-homoserine <=> L-Homocysteine. O-Acetyl-L-homoserine + Thiosulfate + Thioredoxin + H+ <=> L-Homocysteine + Sulfite + Thioredoxin disulfide + Acetate (R02026). Catalysed by cystathionine gamma-synthase: metB; O-acetylhomoserine (thiol)-lyase: metY.
Imidazole-4-acetaldehyde <=> Imidazole-4-acetate. Imidazole-4-acetaldehyde + NAD+ + H2O <=> Imidazole-4-acetate + NADH + H+ (R04065, EC 1.2.1.3). Catalysed by aldehyde dehydrogenase (NAD+): aldA.
Mannitol <=> D-Mannitol 1-phosphate. D-Mannitol 1-phosphate + H2O <=> Mannitol + Orthophosphate (R02167, EC 3.1.3.22). Catalysed by mannitol-1-/sugar-/sorbitol-6-phosphatase: yfbT (XDD1_2601); mannitol-1-/sugar-/sorbitol-6-/2-deoxyglucose-6-phosphatase: XDD1_3622.
(S)-Lactaldehyde <=> Methylglyoxal. (S)-Lactaldehyde + NAD+ <=> Methylglyoxal + NADH + H+ (R10715, EC 1.1.1.6). Catalysed by glycerol dehydrogenase: dhaD.
Arachidonate <=> Phosphatidylcholine. Phosphatidylcholine + H2O <=> 1-Acyl-sn-glycero-3-phosphocholine + Arachidonate (R01317, EC 3.1.1.4). Catalysed by phospholipase A1/A2: pldA.
Nicotinamide-beta-riboside <=> Nicotinamide. Nicotinamide-beta-riboside + Orthophosphate <=> Nicotinamide + alpha-D-Ribose 1-phosphate (R02294, EC 2.4.2.1). Catalysed by purine-nucleoside phosphorylase: deoD.
Nicotinamide-beta-riboside <=> Nicotinamide D-ribonucleotide. Nicotinamide D-ribonucleotide + H2O <=> Nicotinamide-beta-riboside + Orthophosphate (R02323, EC 3.1.3.5). Catalysed by 5'/3'-nucleotidase: surE; 5'-nucleotidase / UDP-sugar diphosphatase: ushA.
Nicotinamide D-ribonucleotide <=> NAD+. NAD+ + H2O <=> AMP + Nicotinamide D-ribonucleotide (R00103, EC 3.6.1.22, 3.6.1.9). Catalysed by NAD+ diphosphatase: nudC; nucleoside triphosphate diphosphatase: mazG.
Nicotinamide D-ribonucleotide <=> NAD+. ATP + Nicotinamide D-ribonucleotide <=> Diphosphate + NAD+ (R00137, EC 2.7.7.1, 2.7.7.18). Catalysed by nicotinate-nucleotide adenylyltransferase: nadD; HTH-type transcriptional regulator, transcriptional repressor of NAD biosynthesis genes: nadR.
Nicotinamide D-ribonucleotide <=> Nicotinate D-ribonucleotide. Nicotinamide D-ribonucleotide + H2O <=> Nicotinate D-ribonucleotide + Ammonia (R02322, EC 3.5.1.42). Catalysed by nicotinamide-nucleotide amidase: XDD1_1197.
Nicotinamide-beta-riboside <=> Nicotinamide D-ribonucleotide. ATP + Nicotinamide-beta-riboside <=> ADP + Nicotinamide D-ribonucleotide (R02324, EC 2.7.1.22). Catalysed by HTH-type transcriptional regulator, transcriptional repressor of NAD biosynthesis genes: nadR.
Deoxycytidine <=> Deoxyuridine. Deoxycytidine + H2O <=> Deoxyuridine + Ammonia (R02485, EC 3.5.4.5). Catalysed by cytidine deaminase: XDD1_0802, cdd.
Deoxyuridine <=> dUMP. ATP + Deoxyuridine <=> ADP + dUMP (R02099, EC 2.7.1.21). Catalysed by thymidine kinase: tdk.
Deoxyuridine <=> dUMP. dUMP + H2O <=> Deoxyuridine + Orthophosphate (R02102, EC 3.1.3.5, 3.1.3.89). Catalysed by 5'/3'-nucleotidase: surE; 5'-deoxynucleotidase: XDD1_2599; 5'-nucleotidase / UDP-sugar diphosphatase: ushA.
Deoxyuridine <=> Uracil. Deoxyuridine + Orthophosphate <=> Uracil + 2-Deoxy-D-ribose 1-phosphate (R02484, EC 2.4.2.3, 2.4.2.4, 2.4.2.1). Catalysed by uridine phosphorylase: udp; thymidine phosphorylase: deoA; purine-nucleoside phosphorylase: deoD.
(R)-Lactaldehyde <=> Methylglyoxal. (R)-Lactaldehyde + NAD+ <=> Methylglyoxal + NADH + H+ (R02527, EC 1.1.1.79). Catalysed by glyoxylate/hydroxypyruvate reductase: ghrA.
(R)-S-Lactoylglutathione <=> Methylglyoxal. (R)-S-Lactoylglutathione <=> Glutathione + Methylglyoxal (R02530, EC 4.4.1.5). Catalysed by lactoylglutathione lyase: gloA (XDD1_1861).
beta-D-Fructose 6-phosphate <=> alpha-D-Glucose 6-phosphate. alpha-D-Glucose 6-phosphate <=> beta-D-Fructose 6-phosphate (R02740, EC 5.3.1.9). Catalysed by glucose-6-phosphate isomerase: pgi.
2-Deoxy-D-ribose 1-phosphate <=> 2-Deoxy-D-ribose 5-phosphate (R02749, EC 5.4.2.7). Catalysed by phosphopentomutase: deoB.
2-Deoxy-D-ribose 5-phosphate <=> D-Glyceraldehyde 3-phosphate. 2-Deoxy-D-ribose 5-phosphate <=> D-Glyceraldehyde 3-phosphate + Acetaldehyde (R01066, EC 4.1.2.4). Catalysed by deoxyribose-phosphate aldolase: deoC (XDD1_0731).
2-Deoxy-D-ribose 5-phosphate <=> Deoxyribose. 2-Deoxy-D-ribose 5-phosphate + ADP <=> Deoxyribose + ATP (R02750, EC 2.7.1.15). Catalysed by ribokinase: rbsK.
3-Oxoacyl-[acyl-carrier protein] <=> (3R)-3-Hydroxyacyl-[acyl-carrier protein]. (3R)-3-Hydroxyacyl-[acyl-carrier protein] + NADP+ <=> 3-Oxoacyl-[acyl-carrier protein] + NADPH + H+ (R02767, EC 1.1.1.100). Catalysed by 3-oxoacyl-[acyl-carrier protein] reductase: fabG, XDD1_2683.
(3R)-3-Hydroxyacyl-[acyl-carrier protein] <=> trans-2,3-Dehydroacyl-[acyl-carrier protein]. (3R)-3-Hydroxyacyl-[acyl-carrier protein] <=> trans-2,3-Dehydroacyl-[acyl-carrier protein] + H2O (R10208, EC 4.2.1.59). Catalysed by 3-hydroxyacyl-[acyl-carrier protein] dehydratase / trans-2-decenoyl-[acyl-carrier protein] isomerase: fabA; 3-hydroxyacyl-[acyl-carrier-protein] dehydratase: fabZ.
UDP-N-acetylmuramoyl-L-alanine <=> UDP-N-acetylmuramoyl-L-alanyl-D-glutamate. ATP + UDP-N-acetylmuramoyl-L-alanine + D-Glutamate <=> ADP + Orthophosphate + UDP-N-acetylmuramoyl-L-alanyl-D-glutamate (R02783, EC 6.3.2.9). Catalysed by UDP-N-acetylmuramoylalanine--D-glutamate ligase: murD (XDD1_3020).
UDP-N-acetylmuramoyl-L-alanyl-gamma-D-glutamyl-L-lysine <=> UDPMurNAc(oyl-L-Ala-D-gamma-Glu-L-Lys-D-Ala-D-Ala). ATP + UDP-N-acetylmuramoyl-L-alanyl-gamma-D-glutamyl-L-lysine + D-Alanyl-D-alanine <=> ADP + Orthophosphate + UDPMurNAc(oyl-L-Ala-D-gamma-Glu-L-Lys-D-Ala-D-Ala) (R04573, EC 6.3.2.10). Catalysed by UDP-N-acetylmuramoyl-tripeptide--D-alanyl-D-alanine ligase: murF.
UDPMurNAc(oyl-L-Ala-D-gamma-Glu-L-Lys-D-Ala-D-Ala) <=> MurAc(oyl-L-Ala-D-gamma-Glu-L-Lys-D-Ala-D-Ala)-diphospho-undecaprenol. UDPMurNAc(oyl-L-Ala-D-gamma-Glu-L-Lys-D-Ala-D-Ala) + di-trans,poly-cis-Undecaprenyl phosphate <=> UMP + MurAc(oyl-L-Ala-D-gamma-Glu-L-Lys-D-Ala-D-Ala)-diphospho-undecaprenol (R05629, EC 2.7.8.13). Catalysed by phospho-N-acetylmuramoyl-pentapeptide-transferase: mraY.
MurAc(oyl-L-Ala-D-gamma-Glu-L-Lys-D-Ala-D-Ala)-diphospho-undecaprenol <=> Undecaprenyl-diphospho-N-acetylmuramoyl-(N-acetylglucosamine)-L-alanyl-gamma-D-glutamyl-L-lysyl-D-alanyl-D-alanine. MurAc(oyl-L-Ala-D-gamma-Glu-L-Lys-D-Ala-D-Ala)-diphospho-undecaprenol + UDP-N-acetyl-alpha-D-glucosamine <=> Undecaprenyl-diphospho-N-acetylmuramoyl-(N-acetylglucosamine)-L-alanyl-gamma-D-glutamyl-L-lysyl-D-alanyl-D-alanine + UDP (R05662, EC 2.4.1.227). Catalysed by UDP-N-acetylglucosamine--N-acetylmuramyl-(pentapeptide) pyrophosphoryl-undecaprenol N-acetylglucosamine transferase: murG.
XTP <=> Xanthosine 5'-phosphate. XTP + H2O <=> Xanthosine 5'-phosphate + Diphosphate (R02720, EC 3.6.1.66). Catalysed by XTP/dITP diphosphohydrolase: XDD1_1151.
Pantetheine <=> Pantetheine 4'-phosphate. ATP + Pantetheine <=> ADP + Pantetheine 4'-phosphate (R02971, EC 2.7.1.33). Catalysed by type I pantothenate kinase: coaA.
UDP-N-acetylmuramoyl-L-alanine <=> UDP-N-acetylmuramate. ATP + UDP-N-acetylmuramate + L-Alanine <=> ADP + Orthophosphate + UDP-N-acetylmuramoyl-L-alanine (R03193, EC 6.3.2.8). Catalysed by UDP-N-acetylmuramate--alanine ligase: murC (XDD1_3017).
O-Acetyl-L-homoserine <=> L-Cystathionine. O-Acetyl-L-homoserine + L-Cysteine <=> L-Cystathionine + Acetate (R03217, EC 2.5.1.48). Catalysed by cystathionine gamma-synthase: metB.
4-Trimethylammoniobutanal <=> 4-Trimethylammoniobutanoate. 4-Trimethylammoniobutanal + NAD+ + H2O <=> 4-Trimethylammoniobutanoate + NADH + H+ (R03283, EC 1.2.1.3). Catalysed by aldehyde dehydrogenase (NAD+): aldA.
3-Hydroxyphenylacetate <=> 3,4-Dihydroxyphenylacetate. 3-Hydroxyphenylacetate + Oxygen + NADH + H+ <=> 3,4-Dihydroxyphenylacetate + NAD+ + H2O (R03299, EC 1.14.14.9). Catalysed by 4-hydroxyphenylacetate 3-monooxygenase: XDD1_0415, hpaB; flavin reductase (NADH): hpaC.
Pseudouridine <=> Pseudouridine 5'-phosphate. ATP + Pseudouridine <=> ADP + Pseudouridine 5'-phosphate (R03315, EC 2.7.1.83). Catalysed by pseudouridine kinase: yeiI (XDD1_1509), yeiI (XDD1_2942).
2',3'-Cyclic AMP <=> 3'-AMP. 2',3'-Cyclic AMP + H2O <=> 3'-AMP (R03537, EC 3.1.4.16). Catalysed by 2',3'-cyclic-nucleotide 2'-phosphodiesterase / 3'-nucleotidase: cpdB (XDD1_0814).
3'-AMP <=> Adenosine. 3'-AMP + H2O <=> Adenosine + Orthophosphate (R01562, EC 3.1.3.6). Catalysed by 2',3'-cyclic-nucleotide 2'-phosphodiesterase / 3'-nucleotidase: cpdB; 5'/3'-nucleotidase: surE.
2',3'-Cyclic UMP <=> 3'-UMP. 2',3'-Cyclic UMP + H2O <=> 3'-UMP (R03538, EC 3.1.4.16). Catalysed by 2',3'-cyclic-nucleotide 2'-phosphodiesterase / 3'-nucleotidase: cpdB.
3'-UMP <=> Uridine. 3'-UMP + H2O <=> Uridine + Orthophosphate (R01877, EC 3.1.3.6). Catalysed by 2',3'-cyclic-nucleotide 2'-phosphodiesterase / 3'-nucleotidase: cpdB; 5'/3'-nucleotidase: surE.
Carbamate <=> Carbamoyl phosphate. ATP + Carbamate <=> ADP + Carbamoyl phosphate (R01395, EC 6.3.5.5). Catalysed by carbamoyl-phosphate synthase large subunit: carB; carbamoyl-phosphate synthase small subunit: carA.
Hydrogen selenide <=> Selenophosphoric acid. ATP + Hydrogen selenide + H2O <=> AMP + Selenophosphoric acid + Orthophosphate (R03595, EC 2.7.9.3). Catalysed by selenide, water dikinase: selD (XDD1_2248).
Selenophosphoric acid <=> L-Selenocysteinyl-tRNA(Sec). L-Seryl-tRNA(Sec) + Selenophosphoric acid <=> L-Selenocysteinyl-tRNA(Sec) + Orthophosphate (R08219, EC 2.9.1.1). Catalysed by L-seryl-tRNA(Ser) seleniumtransferase: selA (XDD1_3954).
Linoleate <=> Phosphatidylcholine. Phosphatidylcholine + H2O <=> 1-Acyl-sn-glycero-3-phosphocholine + Linoleate (R07064, EC 3.1.1.4). Catalysed by phospholipase A1/A2: pldA.
Glutaminyl-tRNA <=> L-Glutamine. ATP + L-Glutamine + tRNA(Gln) <=> AMP + Diphosphate + Glutaminyl-tRNA (R03652, EC 6.1.1.18). Catalysed by glutaminyl-tRNA synthetase: glnS (XDD1_1300).
2',3'-Cyclic CMP <=> 3'-CMP. 2',3'-Cyclic CMP + H2O <=> 3'-CMP (R03929, EC 3.1.4.16). Catalysed by 2',3'-cyclic-nucleotide 2'-phosphodiesterase / 3'-nucleotidase: cpdB.
3'-CMP <=> Cytidine. 3'-CMP + H2O <=> Cytidine + Orthophosphate (R02370, EC 3.1.3.6). Catalysed by 2',3'-cyclic-nucleotide 2'-phosphodiesterase / 3'-nucleotidase: cpdB; 5'/3'-nucleotidase: surE.
3-Hydroxyisovaleryl-CoA <=> 3-Methylcrotonyl-CoA. 3-Hydroxyisovaleryl-CoA <=> 3-Methylcrotonyl-CoA + H2O (R04137, EC 4.2.1.17). Catalysed by enoyl-CoA hydratase: paaF; 3-hydroxyacyl-CoA dehydrogenase / enoyl-CoA hydratase / 3-hydroxybutyryl-CoA epimerase: fadJ; 3-hydroxyacyl-CoA dehydrogenase / enoyl-CoA hydratase / 3-hydroxybutyryl-CoA epimerase / enoyl-CoA isomerase: fadB.
Globoside <=> alpha-D-Galactosyl-(1->4)-beta-D-galactosyl-(1->4)-beta-D-glucosyl-(1<->1)-ceramide. alpha-D-Galactosyl-(1->4)-beta-D-galactosyl-(1->4)-beta-D-glucosyl-(1<->1)-ceramide + N-Acetyl-D-galactosamine <=> Globoside + H2O (R04184, EC 3.2.1.52). Catalysed by hexosaminidase: XDD1_1301.
(2S,3S)-3-Hydroxy-2-methylbutanoyl-CoA <=> 2-Methylacetoacetyl-CoA. (2S,3S)-3-Hydroxy-2-methylbutanoyl-CoA + NAD+ <=> 2-Methylacetoacetyl-CoA + NADH + H+ (R04203, EC 1.1.1.35). Catalysed by 3-hydroxyacyl-CoA dehydrogenase / enoyl-CoA hydratase / 3-hydroxybutyryl-CoA epimerase: fadJ; 3-hydroxyacyl-CoA dehydrogenase / enoyl-CoA hydratase / 3-hydroxybutyryl-CoA epimerase / enoyl-CoA isomerase: fadB.
(2S,3S)-3-Hydroxy-2-methylbutanoyl-CoA <=> 2-Methylbut-2-enoyl-CoA. (2S,3S)-3-Hydroxy-2-methylbutanoyl-CoA <=> 2-Methylbut-2-enoyl-CoA + H2O (R04204, EC 4.2.1.17). Catalysed by enoyl-CoA hydratase: paaF; 3-hydroxyacyl-CoA dehydrogenase / enoyl-CoA hydratase / 3-hydroxybutyryl-CoA epimerase: fadJ; 3-hydroxyacyl-CoA dehydrogenase / enoyl-CoA hydratase / 3-hydroxybutyryl-CoA epimerase / enoyl-CoA isomerase: fadB.
O-1-Alk-1-enyl-2-acyl-sn-glycero-3-phosphoethanolamine <=> 1-Alkenyl-2-acylglycerol. O-1-Alk-1-enyl-2-acyl-sn-glycero-3-phosphoethanolamine + H2O <=> 1-Alkenyl-2-acylglycerol + Ethanolamine phosphate (R07381, EC 3.1.4.3). Catalysed by phospholipase C: plcN.
N-Acetyl-D-galactosaminyl-(N-acetylneuraminyl)-D-galactosyl-D-glucosylceramide <=> GM3. N-Acetyl-D-galactosaminyl-(N-acetylneuraminyl)-D-galactosyl-D-glucosylceramide + H2O <=> GM3 + N-Acetyl-D-galactosamine (R04586, EC 3.2.1.52). Catalysed by hexosaminidase: XDD1_1301.
5-Hydroxyindoleacetaldehyde <=> 5-Hydroxyindoleacetate. 5-Hydroxyindoleacetaldehyde + NAD+ + H2O <=> 5-Hydroxyindoleacetate + H+ + NADH (R04903, EC 1.2.1.3). Catalysed by aldehyde dehydrogenase (NAD+): aldA.
Se-Methyl-L-selenocysteine <=> Methaneselenol. Se-Methyl-L-selenocysteine + H2O <=> Pyruvate + Ammonia + Methaneselenol (R09366, EC 4.4.1.1). Catalysed by cystathionine gamma-lyase: XDD1_0530, metC.
L-Selenocysteine <=> L-Selenocystathionine. O-Phosphorylhomoserine + L-Selenocysteine <=> L-Selenocystathionine + Orthophosphate (R04944, EC 2.5.1.48). Catalysed by cystathionine gamma-synthase: metB.
L-Selenocystathionine <=> Selenohomocysteine. L-Selenocystathionine + H2O <=> Selenohomocysteine + Ammonia + Pyruvate (R04941, EC 4.4.1.13). Catalysed by cysteine-S-conjugate beta-lyase: metC; cysteine-S-conjugate beta-lyase: XDD1_0847.
Selenohomocysteine <=> L-Selenomethionine. Selenohomocysteine + 5-Methyltetrahydropteroyltri-L-glutamate <=> L-Selenomethionine + Tetrahydropteroyltri-L-glutamate (R09365, EC 2.1.1.14). Catalysed by 5-methyltetrahydropteroyltriglutamate--homocysteine methyltransferase: metE.
L-Selenomethionine <=> Methaneselenol. L-Selenomethionine + H2O <=> Methaneselenol + Ammonia + 2-Oxobutanoate (R04770, EC 4.4.1.1). Catalysed by cystathionine gamma-lyase: XDD1_0530, metC.
L-Selenomethionine <=> Selenomethionyl-tRNA(Met). ATP + L-Selenomethionine + tRNA(Met) <=> AMP + Diphosphate + Selenomethionyl-tRNA(Met) (R04773, EC 6.1.1.10). Catalysed by methionyl-tRNA synthetase: metG (XDD1_1445).
L-Selenocysteine <=> L-Selenocystathionine. O-Succinyl-L-homoserine + L-Selenocysteine <=> L-Selenocystathionine + Succinate (R04946, EC 2.5.1.48). Catalysed by cystathionine gamma-synthase: metB.
GA2 <=> Lactosylceramide. GA2 + H2O <=> Lactosylceramide + N-Acetyl-D-galactosamine (R03492, EC 3.2.1.52). Catalysed by hexosaminidase: XDD1_1301.
2',3'-Cyclic GMP <=> Guanosine 3'-phosphate. 2',3'-Cyclic GMP + H2O <=> Guanosine 3'-phosphate (R05135, EC 3.1.4.16). Catalysed by 2',3'-cyclic-nucleotide 2'-phosphodiesterase / 3'-nucleotidase: cpdB.
Guanosine 3'-phosphate <=> Guanosine. Guanosine 3'-phosphate + H2O <=> Guanosine + Orthophosphate (R02148, EC 3.1.3.6). Catalysed by 2',3'-cyclic-nucleotide 2'-phosphodiesterase / 3'-nucleotidase: cpdB; 5'/3'-nucleotidase: surE.
trans-3-Chloroacrylic acid <=> trans-3-Chloroallyl aldehyde. trans-3-Chloroallyl aldehyde + H2O <=> trans-3-Chloroacrylic acid + 2 H+ (R05237, EC 1.2.1.3). Catalysed by aldehyde dehydrogenase (NAD+): aldA.
trans-3-Chloroallyl aldehyde <=> trans-3-Chloro-2-propene-1-ol. trans-3-Chloro-2-propene-1-ol + NAD+ <=> trans-3-Chloroallyl aldehyde + NADH + H+ (R05233, EC 1.1.1.1). Catalysed by S-(hydroxymethyl)glutathione dehydrogenase / alcohol dehydrogenase: frmA; acetaldehyde dehydrogenase / alcohol dehydrogenase: adhE; alcohol dehydrogenase: yiaY.
cis-3-Chloroacrylic acid <=> cis-3-Chloroallyl aldehyde. cis-3-Chloroallyl aldehyde + H2O <=> cis-3-Chloroacrylic acid + 2 H+ (R05238, EC 1.2.1.3). Catalysed by aldehyde dehydrogenase (NAD+): aldA.
cis-3-Chloroallyl aldehyde <=> cis-3-Chloro-2-propene-1-ol. cis-3-Chloro-2-propene-1-ol + NAD+ <=> cis-3-Chloroallyl aldehyde + NADH + H+ (R05234, EC 1.1.1.1). Catalysed by S-(hydroxymethyl)glutathione dehydrogenase / alcohol dehydrogenase: frmA; acetaldehyde dehydrogenase / alcohol dehydrogenase: adhE; alcohol dehydrogenase: yiaY.
Chloroacetic acid <=> Chloroacetaldehyde. Chloroacetaldehyde + NAD+ + H2O <=> Chloroacetic acid + NADH + H+ (R05286, EC 1.2.1.3). Catalysed by aldehyde dehydrogenase (NAD+): aldA.
Reduced riboflavin <=> Riboflavin. Reduced riboflavin + NADP+ <=> Riboflavin + NADPH + H+ (R05707, EC 1.5.1.41). Catalysed by NAD(P)H-flavin reductase: fre.
1-(1-Alkenyl)-sn-glycero-3-phosphoethanolamine <=> O-1-Alk-1-enyl-2-acyl-sn-glycero-3-phosphoethanolamine. O-1-Alk-1-enyl-2-acyl-sn-glycero-3-phosphoethanolamine + H2O <=> 1-(1-Alkenyl)-sn-glycero-3-phosphoethanolamine + Carboxylate (R07379, EC 3.1.1.4). Catalysed by phospholipase A1/A2: pldA.
FADH2 <=> FAD. FADH2 + NAD+ <=> FAD + NADH + H+ (R09748, EC 1.5.1.36). Catalysed by flavin reductase (NADH): hpaC.
Reduced riboflavin <=> Riboflavin. Reduced riboflavin + NAD+ <=> Riboflavin + NADH + H+ (R09750, EC 1.5.1.36, 1.5.1.41). Catalysed by flavin reductase (NADH): hpaC; NAD(P)H-flavin reductase: fre.
1D-chiro-Inositol <=> 1-Keto-D-chiro-inositol. 1D-chiro-Inositol + NAD+ <=> 1-Keto-D-chiro-inositol + NADH + H+ (R09951, EC 1.1.1.369). Catalysed by myo-inositol 2-dehydrogenase / D-chiro-inositol 1-dehydrogenase: idhA.
Propan-2-ol <=> Acetone. Propan-2-ol + NAD+ <=> Acetone + NADH + H+ (R10703, EC 1.1.1.-). Catalysed by alcohol dehydrogenase: XDD1_1029.
Propane-1,2-diol <=> Hydroxyacetone. Propane-1,2-diol + NAD+ <=> Hydroxyacetone + NADH + H+ (R10717, EC 1.1.1.6). Catalysed by glycerol dehydrogenase: dhaD.
L-Allothreonine <=> L-2-Amino-3-oxobutanoic acid. L-Allothreonine + NADP+ <=> L-2-Amino-3-oxobutanoic acid + NADPH + H+ (R10851, EC 1.1.1.381). Catalysed by 3-hydroxy acid dehydrogenase / malonic semialdehyde reductase: ydfG.
(S)-2-Aminobutanoate <=> 2-Oxobutanoate. (S)-2-Aminobutanoate + 2-Oxoglutarate <=> 2-Oxobutanoate + L-Glutamate (R10991, EC 2.6.1.42). Catalysed by branched-chain amino acid aminotransferase: ilvE.
(S)-2-Aminobutanoate <=> gamma-L-Glutamyl-L-2-aminobutyrate. ATP + L-Glutamate + (S)-2-Aminobutanoate <=> ADP + Orthophosphate + gamma-L-Glutamyl-L-2-aminobutyrate (R10993, EC 6.3.2.2). Catalysed by glutamate---cysteine ligase: gshA.
gamma-L-Glutamyl-L-2-aminobutyrate <=> Ophthalmate. ATP + gamma-L-Glutamyl-L-2-aminobutyrate + Glycine <=> ADP + Orthophosphate + Ophthalmate (R10994, EC 6.3.2.3). Catalysed by glutathione synthase: gshB.
H. pylori KDO2-lipid IVA <=> Stearoyl-KDO2-lipid IVA. Octadecanoyl-[acyl-carrier protein] + H. pylori KDO2-lipid IVA <=> Stearoyl-KDO2-lipid IVA + Acyl-carrier protein (R12193, EC 2.3.1.-). Catalysed by Kdo2-lipid IVA lauroyltransferase/acyltransferase: htrB.
Acyl-[acyl-carrier protein] <=> Acyl phosphate. Acyl-[acyl-carrier protein] + Orthophosphate <=> Acyl phosphate + Acyl-carrier protein (R12240, EC 2.3.1.274). Catalysed by phosphate acyltransferase: plsX (XDD1_2506).
Acyl-[acyl-carrier protein] + Malonyl-[acyl-carrier protein] <=> 3-Oxoacyl-[acyl-carrier protein] + CO2 + Acyl-carrier protein (R02768, EC 2.3.1.179, 2.3.1.41). Catalysed by 3-oxoacyl-[acyl-carrier-protein] synthase I: fabB, XDD1_3472; 3-oxoacyl-[acyl-carrier-protein] synthase II: fabF, XDD1_3475.

Other genes on the map:
ybgT (XDD1_1348): conserved exported protein of unknown function [K00424; EC 7.1.1.7]
atpB (XDD1_0040): ATP synthase subunit a [K02108]
atpF (XDD1_0038): ATP synthase subunit b [K02109]
atpE (XDD1_0039): ATP synthase subunit c [K02110]
atpA (XDD1_0036): ATP synthase subunit alpha [K02111; EC 7.1.2.2, 7.2.2.1]
atpD (XDD1_0034): ATP synthase subunit beta [K02112; EC 7.1.2.2, 7.2.2.1]
atpH (XDD1_0037): ATP synthase subunit delta [K02113]
atpC (XDD1_0033): ATP synthase epsilon chain [K02114]
atpG (XDD1_0035): ATP synthase gamma chain [K02115]
cyoC (XDD1_0866): Cytochrome o ubiquinol oxidase subunit 3 [K02299]
cyoD (XDD1_0865): Cytochrome o ubiquinol oxidase protein CyoD [K02300]
nagB (XDD1_1298): Glucosamine-6-phosphate deaminase [K02564; EC 3.5.99.6]
rfaC (XDD1_0144): Lipopolysaccharide heptosyltransferase 1 [K02841; EC 2.4.99.23]
rfaF (XDD1_0145): ADP-heptose--LPS heptosyltransferase 2 [K02843; EC 2.4.99.24]
XDD1_0137: Lipopolysaccharide core biosynthesis protein RfaG (Glucosyltransferase I) [K02844; EC 2.4.1.-]
rfaL (XDD1_0131): O-antigen ligase [K02847; EC 2.4.99.26]
rfaQ (XDD1_0136): Lipopolysaccharide core heptosyltransferase rfaQ [K02849; EC 2.4.99.25]
ftsI (XDD1_3024): Peptidoglycan synthase ftsI [K03587; EC 3.4.16.4]
mtgA (XDD1_3501): Monofunctional biosynthetic peptidoglycan transglycosylase [K03814; EC 2.4.99.28]
ndh (XDD1_2491): NADH dehydrogenase [K03885; EC 1.6.5.9]
mrcB (XDD1_3110): Penicillin-binding protein 1B [Includes: Penicillin-insensitive transglycosylase; Penicillin-sensitive transpeptidase] [K05365; EC 2.4.99.28, 3.4.16.4]
mrcA (XDD1_0076): Penicillin-binding protein 1A [Includes: Penicillin-insensitive transglycosylase; Penicillin-sensitive transpeptidase] [K05366; EC 2.4.99.28, 3.4.16.4]
pbpC (XDD1_2777): Penicillin-binding protein 1C [Includes: Penicillin-insensitive transglycosylase; Transpeptidase-like module] [K05367; EC 2.4.99.28]
mrdA (XDD1_1271): Penicillin-binding protein 2 [K05515; EC 3.4.16.4]
dacA (XDD1_1267): D-alanyl-D-alanine carboxypeptidase dacA [K07258; EC 3.4.16.4]
dacC (XDD1_1532): D-alanyl-D-alanine carboxypeptidase dacC [K07258; EC 3.4.16.4]
dacB (XDD1_0467): D-alanyl-D-alanine carboxypeptidase dacB [K07259; EC 3.4.16.4, 3.4.21.-]
XDD1_1963: Achromobactin biosynthetic and transport gene acsD [K28704; EC 6.3.2.-]
XDD1_2091: conserved protein of unknown function [K29029; EC 5.3.2.2]

Name of this pathway: Metabolic pathways - Xenorhabdus doucetiae
KEGG pathway xdo01100

Modules complete in this genome:
Valine/isoleucine biosynthesis, pyruvate => valine / 2-oxobutanoate => isoleucine (M00019)
Serine biosynthesis, glycerate-3P => serine (M00020)
Cysteine biosynthesis, serine => cysteine (M00021)
Shikimate pathway, phosphoenolpyruvate + erythrose-4P => chorismate (M00022)
Tryptophan biosynthesis, chorismate => tryptophan (M00023)
Phenylalanine biosynthesis, chorismate => phenylpyruvate => phenylalanine (M00024)
Tyrosine biosynthesis, chorismate => HPP => tyrosine (M00025)
GABA (gamma-Aminobutyrate) shunt (M00027)
Riboflavin biosynthesis, plants and bacteria, GTP => riboflavin/FMN/FAD (M00125)
Tetrahydrofolate biosynthesis, GTP => THF (M00126)
Fumarate reductase, prokaryotes (M00150)
Histidine biosynthesis, PRPP => histidine (M00026)
Ornithine biosynthesis, glutamate => ornithine (M00028)
Thiamine biosynthesis, prokaryotes, AIR (+ DXP/tyrosine) => TMP/TPP (M00127)
De novo purine biosynthesis, PRPP + glutamine => IMP (M00048)
Adenine ribonucleotide biosynthesis, IMP => ADP,ATP (M00049)
Guanine ribonucleotide biosynthesis, IMP => GDP,GTP (M00050)
De novo pyrimidine biosynthesis, glutamine (+ PRPP) => UMP (M00051)
Pyrimidine ribonucleotide biosynthesis, UMP => UDP/UTP,CDP/CTP (M00052)
Deoxyribonucleotide biosynthesis, ADP/GDP/CDP/UDP => dATP/dGTP/dCTP/dUTP (M00053)
beta-Oxidation, acyl-CoA synthesis (M00086)
Polyamine biosynthesis, arginine => agmatine => putrescine => spermidine (M00133)
KDO2-lipid A biosynthesis, Raetz pathway, LpxL-LpxM type (M00060)
CMP-KDO biosynthesis, ribulose-5P => CMP-KDO (M00063)
ADP-LDmanHep biosynthesis, sedoheptulose-7P => ADP-LDmanHep (M00064)
Cytochrome bd ubiquinol oxidase (M00153)
Cysteine biosynthesis, homocysteine + serine => cysteine (M00338)
Histidine degradation, histidine => N-formiminoglutamate => glutamate (M00045)
NADH:quinone oxidoreductase, prokaryotes (M00144)
Succinate dehydrogenase, prokaryotes (M00149)
Citrate cycle, first carbon oxidation, oxaloacetate => 2-oxoglutarate (M00010)
Citrate cycle, second carbon oxidation, 2-oxoglutarate => oxaloacetate (M00011)
Glyoxylate cycle (M00012)
Glycolysis, core module involving three-carbon compounds (M00002)
Gluconeogenesis, oxaloacetate => fructose-6P (M00003)
Pentose phosphate pathway (Pentose phosphate cycle) (M00004)
PRPP biosynthesis, ribose-5P => PRPP (M00005)
Pentose phosphate pathway, oxidative phase, glucose-6P => ribulose-5P (M00006)
Glycolysis (Embden-Meyerhof pathway), glucose => pyruvate (M00001)
Menaquinone biosynthesis, chorismate (+ polyprenyl-PP) => menaquinol (M00116)
Ubiquinone biosynthesis, prokaryotes, chorismate (+ polyprenyl-PP) => ubiquinol (M00117)
Glutathione biosynthesis, glutamate => glutathione (M00118)
Pentose phosphate pathway, non-oxidative phase, fructose-6P => ribose-5P (M00007)
Citrate cycle (TCA cycle, Krebs cycle) (M00009)
Proline biosynthesis, glutamate => proline (M00015)
Lysine biosynthesis, succinyl-DAP pathway, aspartate => lysine (M00016)
Methionine biosynthesis, aspartate => homoserine => methionine (M00017)
Threonine biosynthesis, aspartate => homoserine => threonine (M00018)
Coenzyme A biosynthesis, pantothenate => CoA (M00120)
Heme biosynthesis, plants and bacteria, glutamate => heme (M00121)
Biotin biosynthesis, pimeloyl-ACP/CoA => biotin (M00123)
Pyridoxal phosphate biosynthesis, erythrose-4P => pyridoxal-P (M00124)
Assimilatory sulfate reduction, sulfate => H2S (M00176)
Homoprotocatechuate degradation, homoprotocatechuate => 2-oxohept-3-enedioate (M00533)
UDP-Glc biosynthesis, Glc => UDP-Glc (M00549)
Galactonate degradation, De Ley-Doudoroff pathway, galactonate => glycerate-3P (M00552)
Betaine biosynthesis, choline => betaine (M00555)
Glycine cleavage system (M00621)
Und-P-alpha-L-Ara4N biosynthesis, UDP-Glc => UDP-L-Ara4FN => Und-P-alpha-L-Ara4N (M00761)
Cytochrome o ubiquinol oxidase (M00417)
UDP-Gal biosynthesis, Gal => UDP-Gal (M00554)
Isoleucine biosynthesis, threonine => 2-oxobutanoate => isoleucine (M00570)
Pimeloyl-ACP biosynthesis, BioC-BioH pathway, malonyl-ACP => pimeloyl-ACP (M00572)
F-type ATPase, prokaryotes and chloroplasts (M00157)
Phosphate acetyltransferase-acetate kinase pathway, acetyl-CoA => acetate (M00579)
Leucine biosynthesis, 2-oxoisovalerate => 2-oxoisocaproate (M00432)
Fatty acid biosynthesis, initiation (M00082)
Fatty acid biosynthesis, elongation (M00083)
CAM (Crassulacean acid metabolism), dark (M00168)
Pyruvate oxidation, pyruvate => acetyl-CoA (M00307)
beta-Oxidation (M00087)
Phosphatidylethanolamine (PE) biosynthesis, PA => PS => PE (M00093)
Arginine biosynthesis, ornithine => arginine (M00844)
Siroheme biosynthesis, glutamyl-tRNA => siroheme (M00846)
Glycogen degradation, glycogen => glucose-6P (M00855)
Arginine succinyltransferase pathway, arginine => glutamate (M00879)
Lipoic acid biosynthesis, plants and bacteria, octanoyl-ACP => dihydrolipoyl-E2/H (M00881)
Molybdenum cofactor biosynthesis, GTP => molybdenum cofactor (M00880)
Phenylacetate degradation, phenylaxetate => acetyl-CoA/succinyl-CoA (M00878)
Pyrimidine deoxyribonucleotide biosynthesis, UDP => dTTP (M00938)
Proline degradation, proline => glutamate (M00970)
UDP-GlcNAc biosynthesis, prokaryotes, Fru-6P => UDP-GlcNAc (M00909)
UDP-MurNAc biosynthesis, Fru-6P => UDP-MurNAc (M00995)
PreQ1 biosynthesis, GTP => 7-Aminomethyl-7-deazaguanine (M00988)
Achromobactin biosynthesis, serine + citrate => achromobactin (M01058)
UDP-GlcA/GalA biosynthesis, UDP-Glc => UDP-GlcA => UDP-GalA (M00999)
Ornithine-ammonia cycle (M00978)
UDP-ManNAcA biosynthesis, UDP-GlcNAc => UDP-ManNAcA (M01014)
dTDP-D-Fuc4NAc biosynthesis, Glc-1P => dTDP-D-Fuc4NAc (M01025)
Methylcitrate cycle (M00982)
GDP-Man biosynthesis, Fru-6P => GDP-Man (M01000)

Related pathways:
Glycolysis / Gluconeogenesis; Citrate cycle (TCA cycle); Pentose phosphate pathway; Pentose and glucuronate interconversions; Fructose and mannose metabolism; Galactose metabolism; Ascorbate and aldarate metabolism; Fatty acid biosynthesis; Fatty acid degradation; Ubiquinone and other terpenoid-quinone biosynthesis; Oxidative phosphorylation; Arginine biosynthesis; Purine metabolism; Pyrimidine metabolism; Alanine, aspartate and glutamate metabolism; Glycine, serine and threonine metabolism; Monobactam biosynthesis; Cysteine and methionine metabolism; Valine, leucine and isoleucine degradation; Valine, leucine and isoleucine biosynthesis; Lysine biosynthesis; Lysine degradation; Arginine and proline metabolism; Carbapenem biosynthesis; Histidine metabolism; Tyrosine metabolism; Phenylalanine metabolism; Benzoate degradation; Tryptophan metabolism; Phenylalanine, tyrosine and tryptophan biosynthesis; Novobiocin biosynthesis; Phenazine biosynthesis; beta-Alanine metabolism; Taurine and hypotaurine metabolism; Selenocompound metabolism; Cyanoamino acid metabolism; D-Amino acid metabolism; Glutathione metabolism; Starch and sucrose metabolism; Other glycan degradation; Amino sugar and nucleotide sugar metabolism; Streptomycin biosynthesis; Polyketide sugar unit biosynthesis; Acarbose and validamycin biosynthesis; Lipopolysaccharide biosynthesis; O-Antigen nucleotide sugar biosynthesis; O-Antigen repeat unit biosynthesis; Exopolysaccharide biosynthesis; Peptidoglycan biosynthesis; Teichoic acid biosynthesis; Glycerolipid metabolism; Inositol phosphate metabolism; Glycerophospholipid metabolism; Ether lipid metabolism; alpha-Linolenic acid metabolism; Sphingolipid metabolism; Pyruvate metabolism; Chloroalkane and chloroalkene degradation; Naphthalene degradation; Aminobenzoate degradation; Glyoxylate and dicarboxylate metabolism; Nitrotoluene degradation; Propanoate metabolism; Styrene degradation; Butanoate metabolism; C5-Branched dibasic acid metabolism; One carbon pool by folate; Methane metabolism; Carbon fixation by Calvin cycle; Other carbon fixation pathways; Thiamine metabolism; Riboflavin metabolism; Vitamin B6 metabolism; Nicotinate and nicotinamide metabolism; Pantothenate and CoA biosynthesis; Biotin metabolism; Lipoic acid metabolism; Folate biosynthesis; Porphyrin metabolism; Terpenoid backbone biosynthesis; Pinene, camphor and geraniol degradation; Nitrogen metabolism; Sulfur metabolism; Caprolactam degradation; Biosynthesis of various other secondary metabolites; Biosynthesis of various antibiotics; Biosynthesis of various plant secondary metabolites; Biosynthesis of unsaturated fatty acids; Biosynthesis of siderophore group nonribosomal peptides
